C_acetobutylicum (DriesClose/Validation-PaRMMoSaHN): pyruvate fermentation to ethanol III
Organism: an organism or community that the file does not name
20 reactions and 9 genes.

1. Ethanol:NAD+ oxidoreductase, EC 1.1.1.1
   NAD + Ethanol <-> H+ + NADH + Acetaldehyde  (cytosol)
   Genes: BCPNCO_17245 or BCPNCO_19285 or BCPNCO_19935
   KEGG R00754; MetaNetX MNXR95725

2. Glycerol:NAD+ oxidoreductase, EC 1.1.1.1
   NAD + Glycerol <-> H+ + NADH + D-Glyceraldehyde  (cytosol)
   Genes: BCPNCO_10105 or BCPNCO_17245 or BCPNCO_19285 or BCPNCO_19935
   KEGG R01036; MetaNetX MNXR95709

3. Retinol:NAD+ oxidoreductase, EC 1.1.1.1
   NAD + Retinol <-> H+ + NADH + Retinal  (cytosol)
   Genes: BCPNCO_17050 or BCPNCO_17245 or BCPNCO_19285 or BCPNCO_19935
   KEGG R02124; MetaNetX MNXR103439

4. Propane-1,3-diol:NAD+ 1-oxidoreductase, EC 1.1.1.1
   H+ + NADH + Propanal <-> NAD + Optal  (cytosol)
   Genes: BCPNCO_16855 or BCPNCO_16860 or BCPNCO_17245 or BCPNCO_19285 or BCPNCO_19415 or BCPNCO_19935
   KEGG R02377; MetaNetX MNXR95727

5. Phenylethylalcohol:NAD+ oxidoreductase, EC 1.1.1.1
   NAD + 2-phenylethanol <-> H+ + NADH + alpha-Tolualdehyde  (cytosol)
   Genes: BCPNCO_17245 or BCPNCO_19285 or BCPNCO_19935
   KEGG R02611; MetaNetX MNXR95722

6. 4-Hydroxyphenylethanol:NAD+ oxidoreductase, EC 1.1.1.1
   NAD + Tyrosol <-> H+ + NADH + 4-Hydroxyphenylacetaldehyde  (cytosol)
   Genes: BCPNCO_17245 or BCPNCO_19285 or BCPNCO_19935
   KEGG R04304; MetaNetX MNXR108795

7. rxn03282, EC 1.1.1.1
   NAD + 5beta-Cholestane-3alpha,7alpha,26-triol <-> H+ + NADH + 3alpha,7alpha-Dihydroxy-5beta-cholestan-26-al  (cytosol)
   Genes: BCPNCO_17245 or BCPNCO_19285 or BCPNCO_19935
   KEGG R04805; MetaNetX MNXR109129

8. 3,4-Dihydroxyphenylethyleneglycol:NAD+ oxidoreductase, EC 1.1.1.1
   NAD + 3,4-Dihydroxyphenylethyleneglycol <-> H+ + NADH + 3,4-Dihydroxymandelaldehyde  (cytosol)
   Genes: BCPNCO_17245 or BCPNCO_19285 or BCPNCO_19935
   KEGG R04880; MetaNetX MNXR94833

9. 3-Methylbutanol:NAD(P) oxidoreductase, EC 1.1.1.1
   NAD + Isoamyl alcohol <-> H+ + NADH + 3-Methylbutanal  (cytosol)
   Genes: BCPNCO_17245 or BCPNCO_19285 or BCPNCO_19935
   MetaNetX MNXR95720

10. 1-hydroxymethylnaphthalene:NAD+ oxidoreductase, EC 1.1.1.1
   NAD + 1-Naphthalenemethanol <-> H+ + NADH + 1-Naphthaldehyde  (cytosol)
   Genes: BCPNCO_17245 or BCPNCO_19285 or BCPNCO_19935
   KEGG R06917; MetaNetX MNXR110642

11. (2-naphthyl)methanol:NAD+ oxidoreductase, EC 1.1.1.1
   NAD + (2-Naphthyl)methanol <-> H+ + NADH + 2-Naphthaldehyde  (cytosol)
   Genes: BCPNCO_17245 or BCPNCO_19285 or BCPNCO_19935
   KEGG R06927; MetaNetX MNXR110652

12. Trichloroethanol:NAD+ oxidoreductase, EC 1.1.1.1
   H+ + NADH + Chloral hydrate -> H2O + NAD + Trichloroethanol  (cytosol)
   Genes: BCPNCO_17245 or BCPNCO_19285 or BCPNCO_19935
   KEGG R07105; MetaNetX MNXR110813

13. alcophosphamide:NAD+ oxidoreductase, EC 1.1.1.1
   H+ + NADH + Aldophosphamide <-> NAD + Alcophosphamide  (cytosol)
   Genes: BCPNCO_17245 or BCPNCO_19285 or BCPNCO_19935
   KEGG R08281; MetaNetX MNXR111836

14. 2-phenyl-1,3-propanediol monocarbamate:NAD+ oxidoreductase, EC 1.1.1.1
   NAD + 2-Phenyl-1,3-propanediol monocarbamate <-> H+ + NADH + 3-Carbamoyl-2-phenylpropionaldehyde  (cytosol)
   Genes: BCPNCO_17245 or BCPNCO_19285 or BCPNCO_19935
   KEGG R08306; MetaNetX MNXR111858

15. 4-hydroxy-5-phenyltetrahydro-1,3-oxazin-2-one:NAD+ oxidoreductase, EC 1.1.1.1
   NAD + 4-Hydroxy-5-phenyltetrahydro-1,3-oxazin-2-one <-> H+ + NADH + 5-Phenyl-1,3-oxazinane-2,4-dione  (cytosol)
   Genes: BCPNCO_17245 or BCPNCO_19285 or BCPNCO_19935
   KEGG R08310; MetaNetX MNXR111862

16. trans-3-Chloro-2-propene-1-ol:NAD+ oxidoreductase, EC 1.1.1.1
   NAD + trans-3-Chloro-2-propene-1-ol <-> H+ + NADH + 3-Chloroallyl aldehyde  (cytosol)
   Genes: BCPNCO_17245 or BCPNCO_19285 or BCPNCO_19935
   KEGG R05233; MetaNetX MNXR109409

17. cis-3-Chloro-2-propene-1-ol:NAD+ oxidoreductase, EC 1.1.1.1
   NAD + cis-3-Chloro-2-propene-1-ol <-> H+ + NADH + cis-3-Chloroallyl aldehyde  (cytosol)
   Genes: BCPNCO_17245 or BCPNCO_19285 or BCPNCO_19935
   KEGG R05234; MetaNetX MNXR109410

18. pyruvate ferredoxin oxidoreductase, EC 1.2.7.1, 1.2.7.2
   H+ + CO2 + Acetyl-CoA + 2 Reducedferredoxin <-> Pyruvate + CoA + 2 Oxidizedferredoxin  (cytosol)
   Genes: BCPNCO_12770

19. PDH2, EC 1.2.7.1, 1.2.7.2
   2 H+ + Pyruvate + CoA + FMN -> CO2 + Acetyl-CoA + FMNH2  (cytosol)
   Genes: BCPNCO_12770

20. 2-oxobutanoate:ferredoxin 2-oxidoreductase (CoA-propionylating), EC 1.2.7.1, 1.2.7.2
   CoA + 2-Oxobutyrate + 2 Oxidizedferredoxin -> H+ + CO2 + Propionyl-CoA + 2 Reducedferredoxin  (cytosol)